Mus musculus (SchroederLabWSU/ecMMU1868-TPS): Vitamin A metabolism
Organism: Mus musculus
119 reactions and 43 genes.

1. Beta-Carotene dioxygenase (BCDO), EC 1.13.11.63, 1.14.99.36
   Beta-Carotene + Oxygen + 177400 prot_Q9JJS6 → 2 Retinal  (cytoplasm)
   Genes: Bco1

2. HMR 6672 (reversible) (HMR_6672_REV)
   0.915963 prot_standard + Retinal → 13-Cis-Retinal  (cytoplasm)

3. HMR 6672 (HMR_6672)
   0.915963 prot_standard + 13-Cis-Retinal → Retinal  (cytoplasm)

4. Retinal dehydrogenase (RADH), EC 1.2.1.36
   Water + Nicotinamide Adenine Dinucleotide + 0.915963 prot_standard + Retinal → 2 Proton + Nicotinamide Adenine Dinucleotide - Reduced + All-Trans-Retinoate  (cytoplasm)

5. 4-oxo-retinoic acid formation (oxidation) (ORETNF)
   Oxygen + 0.915963 prot_standard + 2 All-Trans-Retinoate → 2 4-Oxo-13-Cis-Retinoate  (cytoplasm)

6. 13-cis-4-oxo-retinoic acid isomerase (RAI4)
   4-Oxo-13-Cis-Retinoate + 0.915963 prot_standard → 13-Cis-Oxo-Retinoic Acid  (cytoplasm)

7. 13-cis-4-oxo-retinoic acid isomerase (reversible) (RAI4_REV)
   13-Cis-Oxo-Retinoic Acid + 0.915963 prot_standard → 4-Oxo-13-Cis-Retinoate  (cytoplasm)

8. Retinoic acid hydroxylation (P450) (RAHY), EC 1.14.14.1
   Proton + Nicotinamide Adenine Dinucleotide Phosphate - Reduced + Oxygen + 0.915963 prot_standard + All-Trans-Retinoate → Water + 4 Hydroxy Retinoic Acid + Nicotinamide Adenine Dinucleotide Phosphate  (cytoplasm)

9. 13-cis-retinoic acid isomerase (RAI3)
   0.00263306 prot_D3YX76 + All-Trans-Retinoate → 13-Cis-Retinoate  (cytoplasm)
   Genes: Gstm2

10. 13-cis-4-oxo-retinoic acid formation (oxidation) (ORETNF2)
   2 13-Cis-Retinoate + Oxygen + 0.915963 prot_standard → 2 13-Cis-Oxo-Retinoic Acid  (cytoplasm)

11. 13-cis-retinoic acid isomerase (reversible) (RAI3_REV)
   13-Cis-Retinoate + 0.00263306 prot_D3YX76 → All-Trans-Retinoate  (cytoplasm)
   Genes: Gstm2

12. RE2658 (RE2658C)
   0.915963 prot_standard + All-Trans-Retinoate → 9-Cis-Retinoate  (cytoplasm)

13. RE2658 (reversible) (RE2658C_REV)
   9-Cis-Retinoate + 0.915963 prot_standard → All-Trans-Retinoate  (cytoplasm)

14. Glucuronosyltransferase (RE2147C)
   13-Cis-Retinoate + 0.0116487 prot_Q63886 + Uridine-5'-Diphosphate-Glucuronate → 13-Cis-Retinoyl Glucuronide + Uridine Diphosphate  (cytoplasm)
   Genes: Ugt1a1

15. Retinal dehydrogenase (NADPH) (RADH2)
   Water + Nicotinamide Adenine Dinucleotide Phosphate + 0.915963 prot_standard + Retinal → 2 Proton + Nicotinamide Adenine Dinucleotide Phosphate - Reduced + All-Trans-Retinoate  (cytoplasm)

16. Retinal isomerase (11-cis) (RAI1), EC 5.2.1.3
   0.915963 prot_standard + Retinal → 11-Cis-Retinal  (cytoplasm)

17. Retinal isomerase (11-cis) (reversible) (RAI1_REV), EC 5.2.1.3
   0.915963 prot_standard + 11-Cis-Retinal → Retinal  (cytoplasm)

18. Retinal isomerase (9-cis) (RAI2)
   0.915963 prot_standard + Retinal → All-Trans-Retinal  (cytoplasm)

19. Retinal isomerase (9-cis) (reversible) (RAI2_REV)
   0.915963 prot_standard + All-Trans-Retinal → Retinal  (cytoplasm)

20. Retinol dehydrogenase (all-trans) (reversible) (RDH1_REV_EXP_1), EC 1.1.1.1, 1.1.1.105
   Proton + Nicotinamide Adenine Dinucleotide - Reduced + 0.0469019 prot_D3YWG0 + Retinal → Nicotinamide Adenine Dinucleotide + Retinol  (cytoplasm)
   Genes: Rdh5

21. Lecithin retinol acyltransferase (LRAT)
   0.0001 Phosphatidylcholine + 0.17753 prot_B2RUR5 + Retinol → 0.0001 Lysophosphatidylcholine pool, average acyl composition + 0.0001 Fatty Acid Retinol  (cytoplasm)
   Genes: Lrat

22. Retinyl ester hydrolase (RETH)
   Water + 0.915963 prot_standard + 0.0001 Fatty Acid Retinol → 0.0001 Total fatty acid + Proton + Retinol  (cytoplasm)

23. Retinol dehydrogenase (all-trans) (RDH1_EXP_1), EC 1.1.1.1, 1.1.1.105
   Nicotinamide Adenine Dinucleotide + 0.0263883 prot_D3YWG0 + Retinol → Proton + Nicotinamide Adenine Dinucleotide - Reduced + Retinal  (cytoplasm)
   Genes: Rdh5

24. Retinol dehydrogenase (all-trans) (reversible) (RDH1_REV_EXP_2), EC 1.1.1.1, 1.1.1.105
   Proton + Nicotinamide Adenine Dinucleotide - Reduced + 495.278 prot_O88451 + Retinal → Nicotinamide Adenine Dinucleotide + Retinol  (cytoplasm)
   Genes: Rdh7

25. Retinol dehydrogenase (all-trans) (RDH1_EXP_2), EC 1.1.1.1, 1.1.1.105
   Nicotinamide Adenine Dinucleotide + 495.278 prot_O88451 + Retinol → Proton + Nicotinamide Adenine Dinucleotide - Reduced + Retinal  (cytoplasm)
   Genes: Rdh7

26. Retinol dehydrogenase (all-trans) (reversible) (RDH1_REV_EXP_3), EC 1.1.1.1, 1.1.1.105
   Proton + Nicotinamide Adenine Dinucleotide - Reduced + 1.69059 prot_G5E8H9 + Retinal → Nicotinamide Adenine Dinucleotide + Retinol  (cytoplasm)
   Genes: Rdh19

27. Retinol dehydrogenase (all-trans) (RDH1_EXP_3), EC 1.1.1.1, 1.1.1.105
   Nicotinamide Adenine Dinucleotide + 0.666862 prot_G5E8H9 + Retinol → Proton + Nicotinamide Adenine Dinucleotide - Reduced + Retinal  (cytoplasm)
   Genes: Rdh19

28. Retinol dehydrogenase (all-trans) (reversible) (RDH1_REV_EXP_4), EC 1.1.1.1, 1.1.1.105
   Proton + Nicotinamide Adenine Dinucleotide - Reduced + 2.77172 prot_Q76LB8 + Retinal → Nicotinamide Adenine Dinucleotide + Retinol  (cytoplasm)
   Genes: Rdh9

29. Retinol dehydrogenase (all-trans) (RDH1_EXP_4), EC 1.1.1.1, 1.1.1.105
   Nicotinamide Adenine Dinucleotide + 0.420186 prot_Q76LB8 + Retinol → Proton + Nicotinamide Adenine Dinucleotide - Reduced + Retinal  (cytoplasm)
   Genes: Rdh9

30. Retinol dehydrogenase (all-trans) (reversible) (RDH1_REV_EXP_5), EC 1.1.1.1, 1.1.1.105
   Proton + Nicotinamide Adenine Dinucleotide - Reduced + 1.2686 prot_D6RFQ4 + Retinal → Nicotinamide Adenine Dinucleotide + Retinol  (cytoplasm)
   Genes: Rdh16

31. Retinol dehydrogenase (all-trans) (RDH1_EXP_5), EC 1.1.1.1, 1.1.1.105
   Nicotinamide Adenine Dinucleotide + 0.130857 prot_D6RFQ4 + Retinol → Proton + Nicotinamide Adenine Dinucleotide - Reduced + Retinal  (cytoplasm)
   Genes: Rdh16

32. Retinol dehydrogenase (all-trans) (reversible) (RDH1_REV_EXP_6), EC 1.1.1.1, 1.1.1.105
   Proton + Nicotinamide Adenine Dinucleotide - Reduced + 2.19482 prot_Q5FW69 + Retinal → Nicotinamide Adenine Dinucleotide + Retinol  (cytoplasm)
   Genes: Rdh16f2

33. Retinol dehydrogenase (all-trans) (RDH1_EXP_6), EC 1.1.1.1, 1.1.1.105
   Nicotinamide Adenine Dinucleotide + 1.31421 prot_Q5FW69 + Retinol → Proton + Nicotinamide Adenine Dinucleotide - Reduced + Retinal  (cytoplasm)
   Genes: Rdh16f2

34. Retinol dehydrogenase (all-trans) (reversible) (RDH1_REV_EXP_7), EC 1.1.1.1, 1.1.1.105
   Proton + Nicotinamide Adenine Dinucleotide - Reduced + 0.523787 prot_Q8CGV4 + Retinal → Nicotinamide Adenine Dinucleotide + Retinol  (cytoplasm)
   Genes: Rdh1

35. Retinol dehydrogenase (all-trans) (RDH1_EXP_7), EC 1.1.1.1, 1.1.1.105
   Nicotinamide Adenine Dinucleotide + 0.336928 prot_Q8CGV4 + Retinol → Proton + Nicotinamide Adenine Dinucleotide - Reduced + Retinal  (cytoplasm)
   Genes: Rdh1

36. Retinol dehydrogenase (all-trans,NADPH) (RDH1a_EXP_1), EC 1.1.1.-, 1.1.1.300
   Nicotinamide Adenine Dinucleotide Phosphate + 35.2546 prot_Q8VCH7 + Retinol → Proton + Nicotinamide Adenine Dinucleotide Phosphate - Reduced + Retinal  (cytoplasm)
   Genes: Rdh10

37. Retinol dehydrogenase (all-trans,NADPH) (RDH1a_EXP_2), EC 1.1.1.-, 1.1.1.300
   Nicotinamide Adenine Dinucleotide Phosphate + 33.763 prot_Q8CEE7 + Retinol → Proton + Nicotinamide Adenine Dinucleotide Phosphate - Reduced + Retinal  (cytoplasm)
   Genes: Rdh13

38. Retinol dehydrogenase (all-trans,NADPH) (RDH1a_EXP_3), EC 1.1.1.-, 1.1.1.300
   Nicotinamide Adenine Dinucleotide Phosphate + 31.3778 prot_A0A0R4J1M3 + Retinol → Proton + Nicotinamide Adenine Dinucleotide Phosphate - Reduced + Retinal  (cytoplasm)
   Genes: Rdh12

39. Retinol dehydrogenase (all-trans,NADPH) (RDH1a_EXP_4), EC 1.1.1.-, 1.1.1.300
   Nicotinamide Adenine Dinucleotide Phosphate + 30.7778 prot_Q9R1R8 + Retinol → Proton + Nicotinamide Adenine Dinucleotide Phosphate - Reduced + Retinal  (cytoplasm)
   Genes: Rdh11

40. Retinol dehydrogenase (all-trans,NADPH) (RDH1a_EXP_5), EC 1.1.1.-, 1.1.1.300
   Nicotinamide Adenine Dinucleotide Phosphate + 474.903 prot_Q7TQA3 + Retinol → Proton + Nicotinamide Adenine Dinucleotide Phosphate - Reduced + Retinal  (cytoplasm)
   Genes: Sdr16c5

41. Retinol dehydrogenase (all-trans,NADPH) (RDH1a_EXP_6), EC 1.1.1.-, 1.1.1.300
   Nicotinamide Adenine Dinucleotide Phosphate + 0.616953 prot_Q3UQM5 + Retinol → Proton + Nicotinamide Adenine Dinucleotide Phosphate - Reduced + Retinal  (cytoplasm)
   Genes: Rdh14

42. Retinol dehydrogenase (all-trans,NADPH) (RDH1a_EXP_7), EC 1.1.1.-, 1.1.1.300
   Nicotinamide Adenine Dinucleotide Phosphate + 6.32321 prot_Q9R092 + Retinol → Proton + Nicotinamide Adenine Dinucleotide Phosphate - Reduced + Retinal  (cytoplasm)
   Genes: Rdh8

43. Retinol isomerase (11-cis) (RETI1), EC 5.2.1.7
   0.915963 prot_standard + Retinol → 11-Cis-Retinol  (cytoplasm)

44. Retinol dehydrogenase (11-cis,NADH) (RDH3), EC 1.1.1.315
   Nicotinamide Adenine Dinucleotide + 0.0263883 prot_D3YWG0 + 11-Cis-Retinol → Proton + Nicotinamide Adenine Dinucleotide - Reduced + 11-Cis-Retinal  (cytoplasm)
   Genes: Rdh5

45. Retinol dehydrogenase (11-cis,NADH) (reversible) (RDH3_REV), EC 1.1.1.315
   Proton + Nicotinamide Adenine Dinucleotide - Reduced + 0.0469019 prot_D3YWG0 + 11-Cis-Retinal → Nicotinamide Adenine Dinucleotide + 11-Cis-Retinol  (cytoplasm)
   Genes: Rdh5

46. Retinol dehydrogenase (11-cis,NADPH) (RDH3a_EXP_1), EC 1.1.1.-
   Nicotinamide Adenine Dinucleotide Phosphate + 33.763 prot_Q8CEE7 + 11-Cis-Retinol → Proton + Nicotinamide Adenine Dinucleotide Phosphate - Reduced + 11-Cis-Retinal  (cytoplasm)
   Genes: Rdh13

47. Retinol dehydrogenase (11-cis,NADPH) (RDH3a_EXP_2), EC 1.1.1.-
   Nicotinamide Adenine Dinucleotide Phosphate + 31.3778 prot_A0A0R4J1M3 + 11-Cis-Retinol → Proton + Nicotinamide Adenine Dinucleotide Phosphate - Reduced + 11-Cis-Retinal  (cytoplasm)
   Genes: Rdh12

48. Retinol dehydrogenase (11-cis,NADPH) (RDH3a_EXP_3), EC 1.1.1.-
   Nicotinamide Adenine Dinucleotide Phosphate + 30.7778 prot_Q9R1R8 + 11-Cis-Retinol → Proton + Nicotinamide Adenine Dinucleotide Phosphate - Reduced + 11-Cis-Retinal  (cytoplasm)
   Genes: Rdh11

49. Retinol dehydrogenase (11-cis,NADPH) (RDH3a_EXP_4), EC 1.1.1.-
   Nicotinamide Adenine Dinucleotide Phosphate + 0.616953 prot_Q3UQM5 + 11-Cis-Retinol → Proton + Nicotinamide Adenine Dinucleotide Phosphate - Reduced + 11-Cis-Retinal  (cytoplasm)
   Genes: Rdh14

50. Retinol dehydrogenase (11-cis,NADPH) (RDH3a_EXP_5), EC 1.1.1.-
   Nicotinamide Adenine Dinucleotide Phosphate + 474.903 prot_Q7TQA3 + 11-Cis-Retinol → Proton + Nicotinamide Adenine Dinucleotide Phosphate - Reduced + 11-Cis-Retinal  (cytoplasm)
   Genes: Sdr16c5

51. Retinol isomerase (11-cis) (reversible) (RETI1_REV), EC 5.2.1.7
   0.915963 prot_standard + 11-Cis-Retinol → Retinol  (cytoplasm)

52. Retinol isomerase (9-cis) (RETI2)
   0.915963 prot_standard + Retinol → 9-Cis-Retinol  (cytoplasm)

53. Retinol dehydrogenase (9-cis,NADH) (RDH2), EC 1.1.1.315
   Nicotinamide Adenine Dinucleotide + 0.0263883 prot_D3YWG0 + 9-Cis-Retinol → Proton + Nicotinamide Adenine Dinucleotide - Reduced + All-Trans-Retinal  (cytoplasm)
   Genes: Rdh5

54. Retinol dehydrogenase (9-cis,NADH) (reversible) (RDH2_REV), EC 1.1.1.315
   Proton + Nicotinamide Adenine Dinucleotide - Reduced + 0.0469019 prot_D3YWG0 + All-Trans-Retinal → Nicotinamide Adenine Dinucleotide + 9-Cis-Retinol  (cytoplasm)
   Genes: Rdh5

55. Retinol dehydrogenase (9-cis,NADPH) (RDH2a_EXP_1), EC 1.1.1.-
   Nicotinamide Adenine Dinucleotide Phosphate + 474.903 prot_Q7TQA3 + 9-Cis-Retinol → Proton + Nicotinamide Adenine Dinucleotide Phosphate - Reduced + All-Trans-Retinal  (cytoplasm)
   Genes: Sdr16c5

56. Retinol dehydrogenase (9-cis,NADPH) (RDH2a_EXP_2), EC 1.1.1.-
   Nicotinamide Adenine Dinucleotide Phosphate + 33.763 prot_Q8CEE7 + 9-Cis-Retinol → Proton + Nicotinamide Adenine Dinucleotide Phosphate - Reduced + All-Trans-Retinal  (cytoplasm)
   Genes: Rdh13

57. Retinol dehydrogenase (9-cis,NADPH) (RDH2a_EXP_3), EC 1.1.1.-
   Nicotinamide Adenine Dinucleotide Phosphate + 31.3778 prot_A0A0R4J1M3 + 9-Cis-Retinol → Proton + Nicotinamide Adenine Dinucleotide Phosphate - Reduced + All-Trans-Retinal  (cytoplasm)
   Genes: Rdh12

58. Retinol dehydrogenase (9-cis,NADPH) (RDH2a_EXP_4), EC 1.1.1.-
   Nicotinamide Adenine Dinucleotide Phosphate + 30.7778 prot_Q9R1R8 + 9-Cis-Retinol → Proton + Nicotinamide Adenine Dinucleotide Phosphate - Reduced + All-Trans-Retinal  (cytoplasm)
   Genes: Rdh11

59. Retinol dehydrogenase (9-cis,NADPH) (RDH2a_EXP_5), EC 1.1.1.-
   Nicotinamide Adenine Dinucleotide Phosphate + 0.616953 prot_Q3UQM5 + 9-Cis-Retinol → Proton + Nicotinamide Adenine Dinucleotide Phosphate - Reduced + All-Trans-Retinal  (cytoplasm)
   Genes: Rdh14

60. Retinol dehydrogenase (9-cis,NADPH) (RDH2a_EXP_6), EC 1.1.1.-
   Nicotinamide Adenine Dinucleotide Phosphate + 6.32321 prot_Q9R092 + 9-Cis-Retinol → Proton + Nicotinamide Adenine Dinucleotide Phosphate - Reduced + All-Trans-Retinal  (cytoplasm)
   Genes: Rdh8

61. Retinol isomerase (9-cis) (reversible) (RETI2_REV)
   0.915963 prot_standard + 9-Cis-Retinol → Retinol  (cytoplasm)

62. Retinol isomerase (13-cis) (RETI3)
   0.915963 prot_standard + Retinol → 13-Cis-Retinol  (cytoplasm)

63. Retinol dehydrogenase (13-cis,NADH) (RDH4)
   Nicotinamide Adenine Dinucleotide + 0.0263883 prot_D3YWG0 + 13-Cis-Retinol → Proton + Nicotinamide Adenine Dinucleotide - Reduced + 13-Cis-Retinal  (cytoplasm)
   Genes: Rdh5

64. Retinal dehydrogenase (RADH3)
   Water + Nicotinamide Adenine Dinucleotide + 0.915963 prot_standard + 13-Cis-Retinal → 13-Cis-Retinoate + 2 Proton + Nicotinamide Adenine Dinucleotide - Reduced  (cytoplasm)

65. Retinal dehydrogenase (NADPH) (RADH4)
   Water + Nicotinamide Adenine Dinucleotide Phosphate + 0.915963 prot_standard + 13-Cis-Retinal → 13-Cis-Retinoate + 2 Proton + Nicotinamide Adenine Dinucleotide Phosphate - Reduced  (cytoplasm)

66. Retinol dehydrogenase (13-cis,NADH) (reversible) (RDH4_REV)
   Proton + Nicotinamide Adenine Dinucleotide - Reduced + 0.0469019 prot_D3YWG0 + 13-Cis-Retinal → Nicotinamide Adenine Dinucleotide + 13-Cis-Retinol  (cytoplasm)
   Genes: Rdh5

67. Retinol isomerase (13-cis) (reversible) (RETI3_REV)
   0.915963 prot_standard + 13-Cis-Retinol → Retinol  (cytoplasm)

68. NADP-Retinol Dehydrogenase (HMR_6632_EXP_1)
   Nicotinamide Adenine Dinucleotide Phosphate [endoplasmic_reticulum] + 30.7778 prot_Q9R1R8 [cytoplasm] + Retinol [endoplasmic_reticulum] → Proton [endoplasmic_reticulum] + Nicotinamide Adenine Dinucleotide Phosphate - Reduced [endoplasmic_reticulum] + Retinal [endoplasmic_reticulum]
   Genes: Rdh11

69. Retinal:NAD+ Oxidoreductase (HMR_6647_EXP_1)
   Water [endoplasmic_reticulum] + Nicotinamide Adenine Dinucleotide [endoplasmic_reticulum] + 4.03319 prot_Q62148 [cytoplasm] + Retinal [endoplasmic_reticulum] → 2 Proton [endoplasmic_reticulum] + Nicotinamide Adenine Dinucleotide - Reduced [endoplasmic_reticulum] + All-Trans-Retinoate [endoplasmic_reticulum]
   Genes: Aldh1a2

70. RE2658 (RE2658R)
   0.915963 prot_standard [cytoplasm] + All-Trans-Retinoate [endoplasmic_reticulum] → 9-Cis-Retinoate [endoplasmic_reticulum]

71. Retinal Dehydrogenase (reversible) (RE1901R_REV)
   9-Cis-Retinoate [endoplasmic_reticulum] + 2 Proton [endoplasmic_reticulum] + Nicotinamide Adenine Dinucleotide - Reduced [endoplasmic_reticulum] + 0.915963 prot_standard [cytoplasm] → Water [endoplasmic_reticulum] + Nicotinamide Adenine Dinucleotide [endoplasmic_reticulum] + All-Trans-Retinal [endoplasmic_reticulum]

72. Retinal Dehydrogenase (RE1901R)
   Water [endoplasmic_reticulum] + Nicotinamide Adenine Dinucleotide [endoplasmic_reticulum] + 0.915963 prot_standard [cytoplasm] + All-Trans-Retinal [endoplasmic_reticulum] → 9-Cis-Retinoate [endoplasmic_reticulum] + 2 Proton [endoplasmic_reticulum] + Nicotinamide Adenine Dinucleotide - Reduced [endoplasmic_reticulum]

73. RE2658 (reversible) (RE2658R_REV)
   9-Cis-Retinoate [endoplasmic_reticulum] + 0.915963 prot_standard [cytoplasm] → All-Trans-Retinoate [endoplasmic_reticulum]

74. RE2659 (RE2659R)
   0.915963 prot_standard [cytoplasm] + All-Trans-Retinoate [endoplasmic_reticulum] → 13-Cis-Retinoate [endoplasmic_reticulum]

75. Retinal Dehydrogenase (reversible) (RE1903R_REV)
   13-Cis-Retinoate [endoplasmic_reticulum] + 2 Proton [endoplasmic_reticulum] + Nicotinamide Adenine Dinucleotide - Reduced [endoplasmic_reticulum] + 0.915963 prot_standard [cytoplasm] → Water [endoplasmic_reticulum] + Nicotinamide Adenine Dinucleotide [endoplasmic_reticulum] + 13-Cis-Retinal [endoplasmic_reticulum]

76. Retinal Dehydrogenase (RE1903R)
   Water [endoplasmic_reticulum] + Nicotinamide Adenine Dinucleotide [endoplasmic_reticulum] + 0.915963 prot_standard [cytoplasm] + 13-Cis-Retinal [endoplasmic_reticulum] → 13-Cis-Retinoate [endoplasmic_reticulum] + 2 Proton [endoplasmic_reticulum] + Nicotinamide Adenine Dinucleotide - Reduced [endoplasmic_reticulum]

77. RE2659 (reversible) (RE2659R_REV)
   13-Cis-Retinoate [endoplasmic_reticulum] + 0.915963 prot_standard [cytoplasm] → All-Trans-Retinoate [endoplasmic_reticulum]

78. Retinal Dehydrogenase (reversible) (RE3050R_REV)
   2 Proton [endoplasmic_reticulum] + Nicotinamide Adenine Dinucleotide - Reduced [endoplasmic_reticulum] + 0.915963 prot_standard [cytoplasm] + All-Trans-Retinoate [endoplasmic_reticulum] → Water [endoplasmic_reticulum] + Nicotinamide Adenine Dinucleotide [endoplasmic_reticulum] + 13-Cis-Retinal [endoplasmic_reticulum]

79. RE2655 (reversible) (RE2655R_REV)
   0.915963 prot_standard [cytoplasm] + 13-Cis-Retinal [endoplasmic_reticulum] → Retinal [endoplasmic_reticulum]

80. Retinal:NAD+ Oxidoreductase (HMR_6647_EXP_2)
   Water [endoplasmic_reticulum] + Nicotinamide Adenine Dinucleotide [endoplasmic_reticulum] + 3.87949 prot_P24549 [cytoplasm] + Retinal [endoplasmic_reticulum] → 2 Proton [endoplasmic_reticulum] + Nicotinamide Adenine Dinucleotide - Reduced [endoplasmic_reticulum] + All-Trans-Retinoate [endoplasmic_reticulum]
   Genes: Aldh1a1

81. UDP-glucuronosyltransferase 1-10 precursor, microsomal (UGT1A5r_EXP_1), EC 2.4.1.17
   0.0117232 prot_Q6XL46 [cytoplasm] + All-Trans-Retinoate [endoplasmic_reticulum] + Uridine-5'-Diphosphate-Glucuronate [endoplasmic_reticulum] → Retinoyl Glucuronide [endoplasmic_reticulum] + Uridine Diphosphate [endoplasmic_reticulum]
   Genes: Ugt1a9

82. UDP-glucuronosyltransferase 1-10 precursor, microsomal (UGT1A5r_EXP_2), EC 2.4.1.17
   0.00440014 prot_D3Z7G0 [cytoplasm] + All-Trans-Retinoate [endoplasmic_reticulum] + Uridine-5'-Diphosphate-Glucuronate [endoplasmic_reticulum] → Retinoyl Glucuronide [endoplasmic_reticulum] + Uridine Diphosphate [endoplasmic_reticulum]
   Genes: Ugt1a10

83. RE2651 (RE2651R)
   0.915963 prot_standard [cytoplasm] + Retinal [endoplasmic_reticulum] → All-Trans-Retinal [endoplasmic_reticulum]

84. RE2651 (reversible) (RE2651R_REV)
   0.915963 prot_standard [cytoplasm] + All-Trans-Retinal [endoplasmic_reticulum] → Retinal [endoplasmic_reticulum]

85. RE2655 (RE2655R)
   0.915963 prot_standard [cytoplasm] + Retinal [endoplasmic_reticulum] → 13-Cis-Retinal [endoplasmic_reticulum]

86. Retinal Dehydrogenase (RE3050R)
   Water [endoplasmic_reticulum] + Nicotinamide Adenine Dinucleotide [endoplasmic_reticulum] + 0.915963 prot_standard [cytoplasm] + 13-Cis-Retinal [endoplasmic_reticulum] → 2 Proton [endoplasmic_reticulum] + Nicotinamide Adenine Dinucleotide - Reduced [endoplasmic_reticulum] + All-Trans-Retinoate [endoplasmic_reticulum]

87. UDP-glucuronosyltransferase 1-10 precursor, microsomal (13-cis) (UGT1A5r2_EXP_1)
   13-Cis-Retinoate [endoplasmic_reticulum] + 0.0117232 prot_Q6XL46 [cytoplasm] + Uridine-5'-Diphosphate-Glucuronate [endoplasmic_reticulum] → 13-Cis-Retinoyl Glucuronide [endoplasmic_reticulum] + Uridine Diphosphate [endoplasmic_reticulum]
   Genes: Ugt1a9

88. UDP-glucuronosyltransferase 1-10 precursor, microsomal (13-cis) (UGT1A5r2_EXP_10)
   13-Cis-Retinoate [endoplasmic_reticulum] + 0.0035425 prot_D3YZE6 [cytoplasm] + Uridine-5'-Diphosphate-Glucuronate [endoplasmic_reticulum] → 13-Cis-Retinoyl Glucuronide [endoplasmic_reticulum] + Uridine Diphosphate [endoplasmic_reticulum]
   Genes: Ugt1a6a

89. UDP-glucuronosyltransferase 1-10 precursor, microsomal (13-cis) (UGT1A5r2_EXP_11)
   13-Cis-Retinoate [endoplasmic_reticulum] + 17.9435 prot_D6RH94 [cytoplasm] + Uridine-5'-Diphosphate-Glucuronate [endoplasmic_reticulum] → 13-Cis-Retinoyl Glucuronide [endoplasmic_reticulum] + Uridine Diphosphate [endoplasmic_reticulum]
   Genes: Ugt1a7c

90. UDP-glucuronosyltransferase 1-10 precursor, microsomal (13-cis) (UGT1A5r2_EXP_12)
   13-Cis-Retinoate [endoplasmic_reticulum] + 0.0117348 prot_K9J7B2 [cytoplasm] + Uridine-5'-Diphosphate-Glucuronate [endoplasmic_reticulum] → 13-Cis-Retinoyl Glucuronide [endoplasmic_reticulum] + Uridine Diphosphate [endoplasmic_reticulum]
   Genes: Ugt1a6b

91. UDP-glucuronosyltransferase 1-10 precursor, microsomal (13-cis) (UGT1A5r2_EXP_13)
   13-Cis-Retinoate [endoplasmic_reticulum] + 0.0116537 prot_B2RT14 [cytoplasm] + Uridine-5'-Diphosphate-Glucuronate [endoplasmic_reticulum] → 13-Cis-Retinoyl Glucuronide [endoplasmic_reticulum] + Uridine Diphosphate [endoplasmic_reticulum]
   Genes: Ugt1a5

92. UDP-glucuronosyltransferase 1-10 precursor, microsomal (13-cis) (UGT1A5r2_EXP_14)
   13-Cis-Retinoate [endoplasmic_reticulum] + 0.0116948 prot_P70691 [cytoplasm] + Uridine-5'-Diphosphate-Glucuronate [endoplasmic_reticulum] → 13-Cis-Retinoyl Glucuronide [endoplasmic_reticulum] + Uridine Diphosphate [endoplasmic_reticulum]
   Genes: Ugt1a2

93. UDP-glucuronosyltransferase 1-10 precursor, microsomal (13-cis) (UGT1A5r2_EXP_15)
   13-Cis-Retinoate [endoplasmic_reticulum] + 0.0116487 prot_Q63886 [cytoplasm] + Uridine-5'-Diphosphate-Glucuronate [endoplasmic_reticulum] → 13-Cis-Retinoyl Glucuronide [endoplasmic_reticulum] + Uridine Diphosphate [endoplasmic_reticulum]
   Genes: Ugt1a1

94. UDP-glucuronosyltransferase 1-10 precursor, microsomal (13-cis) (UGT1A5r2_EXP_2)
   13-Cis-Retinoate [endoplasmic_reticulum] + 0.00440014 prot_D3Z7G0 [cytoplasm] + Uridine-5'-Diphosphate-Glucuronate [endoplasmic_reticulum] → 13-Cis-Retinoyl Glucuronide [endoplasmic_reticulum] + Uridine Diphosphate [endoplasmic_reticulum]
   Genes: Ugt1a10

95. UDP-glucuronosyltransferase 1-10 precursor, microsomal (13-cis) (UGT1A5r2_EXP_3)
   13-Cis-Retinoate [endoplasmic_reticulum] + 0.01167 prot_Q8R084 [cytoplasm] + Uridine-5'-Diphosphate-Glucuronate [endoplasmic_reticulum] → 13-Cis-Retinoyl Glucuronide [endoplasmic_reticulum] + Uridine Diphosphate [endoplasmic_reticulum]
   Genes: Ugt2b1

96. UDP-glucuronosyltransferase 1-10 precursor, microsomal (13-cis) (UGT1A5r2_EXP_4)
   13-Cis-Retinoate [endoplasmic_reticulum] + 0.0118198 prot_Q91WH2 [cytoplasm] + Uridine-5'-Diphosphate-Glucuronate [endoplasmic_reticulum] → 13-Cis-Retinoyl Glucuronide [endoplasmic_reticulum] + Uridine Diphosphate [endoplasmic_reticulum]
   Genes: Ugt2b38

97. UDP-glucuronosyltransferase 1-10 precursor, microsomal (13-cis) (UGT1A5r2_EXP_5)
   13-Cis-Retinoate [endoplasmic_reticulum] + 0.00972736 prot_E9PZ30 [cytoplasm] + Uridine-5'-Diphosphate-Glucuronate [endoplasmic_reticulum] → 13-Cis-Retinoyl Glucuronide [endoplasmic_reticulum] + Uridine Diphosphate [endoplasmic_reticulum]
   Genes: Ugt2b34

98. UDP-glucuronosyltransferase 1-10 precursor, microsomal (13-cis) (UGT1A5r2_EXP_6)
   13-Cis-Retinoate [endoplasmic_reticulum] + 0.0117978 prot_Q8VCN3 [cytoplasm] + Uridine-5'-Diphosphate-Glucuronate [endoplasmic_reticulum] → 13-Cis-Retinoyl Glucuronide [endoplasmic_reticulum] + Uridine Diphosphate [endoplasmic_reticulum]
   Genes: Ugt2b37

99. UDP-glucuronosyltransferase 1-10 precursor, microsomal (13-cis) (UGT1A5r2_EXP_7)
   13-Cis-Retinoate [endoplasmic_reticulum] + 0.0118091 prot_Q8K169 [cytoplasm] + Uridine-5'-Diphosphate-Glucuronate [endoplasmic_reticulum] → 13-Cis-Retinoyl Glucuronide [endoplasmic_reticulum] + Uridine Diphosphate [endoplasmic_reticulum]
   Genes: Ugt2b5

100. UDP-glucuronosyltransferase 1-10 precursor, microsomal (13-cis) (UGT1A5r2_EXP_8)
   13-Cis-Retinoate [endoplasmic_reticulum] + 0.0113713 prot_B7ZP03 [cytoplasm] + Uridine-5'-Diphosphate-Glucuronate [endoplasmic_reticulum] → 13-Cis-Retinoyl Glucuronide [endoplasmic_reticulum] + Uridine Diphosphate [endoplasmic_reticulum]
   Genes: Ugt2b36

101. UDP-glucuronosyltransferase 1-10 precursor, microsomal (13-cis) (UGT1A5r2_EXP_9)
   13-Cis-Retinoate [endoplasmic_reticulum] + 0.0117464 prot_Q3UEI8 [cytoplasm] + Uridine-5'-Diphosphate-Glucuronate [endoplasmic_reticulum] → 13-Cis-Retinoyl Glucuronide [endoplasmic_reticulum] + Uridine Diphosphate [endoplasmic_reticulum]
   Genes: Ugt2b35

102. NADP-Retinol Dehydrogenase (HMR_6632_EXP_2)
   Nicotinamide Adenine Dinucleotide Phosphate [endoplasmic_reticulum] + 14.5611 prot_Q148Q4 [cytoplasm] + Retinol [endoplasmic_reticulum] → Proton [endoplasmic_reticulum] + Nicotinamide Adenine Dinucleotide Phosphate - Reduced [endoplasmic_reticulum] + Retinal [endoplasmic_reticulum]
   Genes: Dhrs9

103. NADP-Retinol Dehydrogenase (HMR_6632_EXP_3)
   Nicotinamide Adenine Dinucleotide Phosphate [endoplasmic_reticulum] + 6.32321 prot_Q9R092 [cytoplasm] + Retinol [endoplasmic_reticulum] → Proton [endoplasmic_reticulum] + Nicotinamide Adenine Dinucleotide Phosphate - Reduced [endoplasmic_reticulum] + Retinal [endoplasmic_reticulum]
   Genes: Rdh8

104. NADP-Retinol Dehydrogenase (HMR_6632_EXP_4)
   Nicotinamide Adenine Dinucleotide Phosphate [endoplasmic_reticulum] + 35.2546 prot_Q8VCH7 [cytoplasm] + Retinol [endoplasmic_reticulum] → Proton [endoplasmic_reticulum] + Nicotinamide Adenine Dinucleotide Phosphate - Reduced [endoplasmic_reticulum] + Retinal [endoplasmic_reticulum]
   Genes: Rdh10

105. NADP-Retinol Dehydrogenase (HMR_6632_EXP_5)
   Nicotinamide Adenine Dinucleotide Phosphate [endoplasmic_reticulum] + 31.3778 prot_A0A0R4J1M3 [cytoplasm] + Retinol [endoplasmic_reticulum] → Proton [endoplasmic_reticulum] + Nicotinamide Adenine Dinucleotide Phosphate - Reduced [endoplasmic_reticulum] + Retinal [endoplasmic_reticulum]
   Genes: Rdh12

106. NADP-Retinol Dehydrogenase (HMR_6632_EXP_6)
   Nicotinamide Adenine Dinucleotide Phosphate [endoplasmic_reticulum] + 0.436904 prot_B1ARS9 [cytoplasm] + Retinol [endoplasmic_reticulum] → Proton [endoplasmic_reticulum] + Nicotinamide Adenine Dinucleotide Phosphate - Reduced [endoplasmic_reticulum] + Retinal [endoplasmic_reticulum]
   Genes: Dhrs3

107. Alcohol Dehydrogenase (HMR_6633_EXP_1)
   Nicotinamide Adenine Dinucleotide [endoplasmic_reticulum] + 2.38776 prot_Q9R092 [cytoplasm] + Retinol [endoplasmic_reticulum] → Proton [endoplasmic_reticulum] + Nicotinamide Adenine Dinucleotide - Reduced [endoplasmic_reticulum] + Retinal [endoplasmic_reticulum]
   Genes: Hsd17b6

108. Alcohol Dehydrogenase (HMR_6633_EXP_2)
   Nicotinamide Adenine Dinucleotide [endoplasmic_reticulum] + 0.0263883 prot_D3YWG0 [cytoplasm] + Retinol [endoplasmic_reticulum] → Proton [endoplasmic_reticulum] + Nicotinamide Adenine Dinucleotide - Reduced [endoplasmic_reticulum] + Retinal [endoplasmic_reticulum]
   Genes: Rdh5

109. Alcohol Dehydrogenase (HMR_6633_EXP_3)
   Nicotinamide Adenine Dinucleotide [endoplasmic_reticulum] + 29.922 prot_A0A087WS19 [cytoplasm] + Retinol [endoplasmic_reticulum] → Proton [endoplasmic_reticulum] + Nicotinamide Adenine Dinucleotide - Reduced [endoplasmic_reticulum] + Retinal [endoplasmic_reticulum]
   Genes: Adhfe1

110. Alcohol Dehydrogenase (HMR_6633_EXP_4)
   Nicotinamide Adenine Dinucleotide [endoplasmic_reticulum] + 474.903 prot_Q7TQA3 [cytoplasm] + Retinol [endoplasmic_reticulum] → Proton [endoplasmic_reticulum] + Nicotinamide Adenine Dinucleotide - Reduced [endoplasmic_reticulum] + Retinal [endoplasmic_reticulum]
   Genes: Sdr16c5

111. Alcohol Dehydrogenase (HMR_6633_EXP_5)
   Nicotinamide Adenine Dinucleotide [endoplasmic_reticulum] + 2.01884 prot_A0A1D5RMB0 [cytoplasm] + Retinol [endoplasmic_reticulum] → Proton [endoplasmic_reticulum] + Nicotinamide Adenine Dinucleotide - Reduced [endoplasmic_reticulum] + Retinal [endoplasmic_reticulum]
   Genes: Adh6b

112. Alcohol Dehydrogenase (HMR_6633_EXP_6)
   Nicotinamide Adenine Dinucleotide [endoplasmic_reticulum] + 0.149607 prot_E0CXV3 [cytoplasm] + Retinol [endoplasmic_reticulum] → Proton [endoplasmic_reticulum] + Nicotinamide Adenine Dinucleotide - Reduced [endoplasmic_reticulum] + Retinal [endoplasmic_reticulum]
   Genes: Adh1

113. Alcohol Dehydrogenase (HMR_6633_EXP_7)
   Nicotinamide Adenine Dinucleotide [endoplasmic_reticulum] + 100.803 prot_Q3UMM7 [cytoplasm] + Retinol [endoplasmic_reticulum] → Proton [endoplasmic_reticulum] + Nicotinamide Adenine Dinucleotide - Reduced [endoplasmic_reticulum] + Retinal [endoplasmic_reticulum]
   Genes: Adh7

114. Alcohol Dehydrogenase (HMR_6633_EXP_8)
   Nicotinamide Adenine Dinucleotide [endoplasmic_reticulum] + 5.4916 prot_A0A0G2JDX2 [cytoplasm] + Retinol [endoplasmic_reticulum] → Proton [endoplasmic_reticulum] + Nicotinamide Adenine Dinucleotide - Reduced [endoplasmic_reticulum] + Retinal [endoplasmic_reticulum]
   Genes: Adh5

115. Alcohol Dehydrogenase (HMR_6633_EXP_9)
   Nicotinamide Adenine Dinucleotide [endoplasmic_reticulum] + 0.216731 prot_Q496S1 [cytoplasm] + Retinol [endoplasmic_reticulum] → Proton [endoplasmic_reticulum] + Nicotinamide Adenine Dinucleotide - Reduced [endoplasmic_reticulum] + Retinal [endoplasmic_reticulum]
   Genes: Adh4

116. Retinyl ester hydrolase (9-cis) (RETH1)
   Fatty Acid 9-Cis-Retinol + Water + 0.915963 prot_standard → R Total 2 Position + Proton + 9-Cis-Retinol  (cytoplasm)

117. Retinyl ester hydrolase (9-cis), extracellular (RETH1e)
   Fatty Acid 9-Cis-Retinol [extracellular] + Water [extracellular] + 0.915963 prot_standard [cytoplasm] → R Total 2 Position [extracellular] + Proton [extracellular] + 9-Cis-Retinol [extracellular]

118. Retinyl ester hydrolase (11-cis) (RETH2)
   Fatty Acid 11-Cis-Retinol + Water + 0.915963 prot_standard → R Total 2 Position + Proton + 11-Cis-Retinol  (cytoplasm)

119. Retinyl ester hydrolase (11-cis), extracellular (RETH2e)
   Fatty Acid 11-Cis-Retinol [extracellular] + Water [extracellular] + 0.915963 prot_standard [cytoplasm] → R Total 2 Position [extracellular] + Proton [extracellular] + 11-Cis-Retinol [extracellular]

Genes: Bco1, Rdh11, Dhrs9, Rdh8, Rdh10, Rdh12, Dhrs3, Hsd17b6, Rdh5, Adhfe1, Sdr16c5, Adh6b, Adh1, Adh7, Adh5, Adh4, Aldh1a2, Aldh1a1, Lrat, Gstm2, Rdh7, Rdh19, Rdh9, Rdh16, Rdh16f2, Rdh1, Rdh13, Rdh14, Ugt1a1, Ugt1a9, Ugt1a6a, Ugt1a7c, Ugt1a6b, Ugt1a5, Ugt1a2, Ugt1a10, Ugt2b1, Ugt2b38, Ugt2b34, Ugt2b37, Ugt2b5, Ugt2b36, Ugt2b35